One subsystem of Mada106 (Talon-Jost/SynCom), a genome-scale metabolic model of an organism or community that the file does not name: 6 reactions.

- O2 + Catechol → H+ + 2-Hydroxymuconic semialdehyde in the cytosol. Catechol:oxygen 2,3-oxidoreductase(decyclizing) (EC 1.13.11.2), no gene assigned. KEGG R00816; MetaNetX MNXR96456.
- O2 + 3-Methylcatechol → H+ + 2-Hydroxy-6-oxo-hept-2,4-dienoate in the cytosol. 3-Methylcatechol:oxygen 2,3-oxidoreductase(decyclizing) (EC 1.13.11.2), no gene assigned. MetaNetX MNXR116787.
- O2 + 4-Methylcatechol → H+ + 2-Hydroxy-5-methyl-cis,cis-muconic semialdehyde in the cytosol. 4-Methylcatechol:oxygen 2,3-oxidoreductase(decyclizing) (EC 1.13.11.2), no gene assigned. KEGG R05295; MetaNetX MNXR95032.
- O2 + 3-Vinylcatechol → H+ + 2-Hydroxy-6-oxoocta-2,4,7-trienoate in the cytosol. rxn03704 (EC 1.13.11.2), no gene assigned. KEGG R05404; MetaNetX MNXR109552.
- O2 + 4-Chlorocatechol → H+ + 5-Chloro-2-hydroxymuconic semialdehyde in the cytosol. rxn03706 (EC 1.13.11.2), no gene assigned. KEGG R05406; MetaNetX MNXR109554.
- H2O + O2 + 3-Sulfocatechol → 2 H+ + Sulfite + 2-Hydroxymuconate in the cytosol. 2,3-dihydroxybenzenesulfonate 2,3-dioxygenase (EC 1.13.11.2), no gene assigned. MetaNetX MNXR111380.

Subsystem: 2-nitrotoluene degradation